2025-01-21-gap-filled-all-sequential (C-CoMP-STC/GEM-mit1002): Folate biosynthesis
Organism: an organism or community that the file does not name
17 reactions and 12 genes.
The model file names no subsystems; reactions are grouped by the subsystem or pathway that their identifiers have in BiGG, VMH, KEGG or MetaCyc, so a group may be only a fragment of its pathway.

1. 5,6,7,8-tetrahydrobiopterin:NAD+ oxidoreductase (rxn01313_c0), EC 1.6.99.7, 1.5.1.34
   NADH + H+ + Dihydrobiopterin ⇌ NAD + Tetrahydrobiopterin  (cytosol)
   Genes: 826_gene

2. 5,6,7,8-tetrahydrobiopterin:NADP+ oxidoreductase (rxn01314_c0), EC 1.5.1.34
   NADPH + H+ + Dihydrobiopterin ⇌ NADP + Tetrahydrobiopterin  (cytosol)
   Genes: 826_gene

3. GTP 8,9-hydrolase (rxn00302_c0), EC 3.5.4.16
   H2O + GTP → Formamidopyrimidine nucleoside triphosphate  (cytosol)
   Genes: 3740_gene

4. formamidopyrimidine nucleoside triphosphate amidohydrolase (rxn03419_c0), EC 3.5.4.16
   H2O + Formamidopyrimidine nucleoside triphosphate ⇌ Formate + H+ + 2,5-Diaminopyrimidine nucleoside triphosphate  (cytosol)
   Genes: 3740_gene

5. 2,5-Diaminopyrimidine nucleoside triphosphate mutase (rxn03421_c0), EC 3.5.4.16
   2,5-Diaminopyrimidine nucleoside triphosphate ⇌ 2,5-Diamino-6-(5'-triphosphoryl-3',4'-trihydroxy-2'-oxopentyl)- amino-4-oxopyrimidine  (cytosol)
   Genes: 3740_gene

6. 2-Amino-4-hydroxy-6-(erythro-1,2,3-trihydroxypropyl) dihydropteridine triphosphate hydrolase (rxn03174_c0), EC 3.5.4.16
   2,5-Diamino-6-(5'-triphosphoryl-3',4'-trihydroxy-2'-oxopentyl)- amino-4-oxopyrimidine → H2O + 7,8-Dihydroneopterin 3'-triphosphate  (cytosol)
   Genes: 3740_gene or 1893_gene

7. Dihydroneopterin triphosphate pyrophosphatase (rxn03173_c0), EC 3.6.1.-, 3.6.1.67
   H2O + 7,8-Dihydroneopterin 3'-triphosphate → PPi + 2 H+ + Dihydroneopterin phosphate  (cytosol)
   Genes: 1290_gene

8. 2-Amino-4-hydroxy-6-(erythro-1,2,3-trihydroxypropyl) dihydropteridine triphosphate phosphohydrolase (alkaline optimum) (rxn03167_c0), EC 3.1.3.1
   3 H2O + 7,8-Dihydroneopterin 3'-triphosphate → 3 Phosphate + 3 H+ + Dihydroneopterin  (cytosol)
   Genes: 3489_gene

9. 2-amino-4-hydroxy-6-(D-erythro-1,2,3-trihydroxypropyl)-7,8-dihydropteridine glycolaldehyde-lyase (rxn02504_c0), EC 4.1.2.25
   Dihydroneopterin ⇌ Glycolaldehyde + 6-hydroxymethyl dihydropterin  (cytosol)
   Genes: 720_gene

10. ATP:2-amino-4-hydroxy-6-hydroxymethyl-7,8-dihydropteridine 6'-pyrophosphotransferase (rxn02503_c0), EC 2.7.6.3
   ATP + 6-hydroxymethyl dihydropterin → AMP + H+ + 2-Amino-4-hydroxy-6-hydroxymethyl-7-8-dihydropteridinediphosphate  (cytosol)
   Genes: 721_gene and 3572_gene

11. 2-amino-4-hydroxy-6-hydroxymethyl-7,8-dihydropteridine-diphosphate:4-aminobenzoate 2-amino-4-hydroxydihydropteridine-6-methenyltransferase (rxn02201_c0), EC 2.5.1.15
   ABEE + 2-Amino-4-hydroxy-6-hydroxymethyl-7-8-dihydropteridinediphosphate → PPi + H+ + Dihydropteroate  (cytosol)
   Genes: 1789_gene or (721_gene and 3572_gene)

12. 2-amino-4-hydroxy-6-hydroxymethyl-7,8-dihydropteridine:4-aminobenzoate 2-amino-4-hydroxydihydropteridine-6-methenyltransferase (rxn02200_c0), EC 2.5.1.15
   ABEE + 6-hydroxymethyl dihydropterin ⇌ H2O + Dihydropteroate  (cytosol)
   Genes: 1789_gene or (721_gene and 3572_gene)

13. 7,8-dihydropteroate:L-glutamate ligase (ADP-forming) (rxn01603_c0), EC 6.3.2.12, 6.3.2.17
   ATP + L-Glutamate + Dihydropteroate → ADP + Phosphate + H+ + Dihydrofolate  (cytosol)

14. 7,8-dihydroneopterin 3'-triphosphate acetaldehyde-lyase (6-carboxy-5,6,7,8-tetrahydropterin and triphosphate-forming) (rxn16806_c0), EC 4.1.2.50
   H2O + 7,8-Dihydroneopterin 3'-triphosphate ⇌ H+ + Acetaldehyde + Triphosphate + 2-amino-4-oxo-3,4,5,6,7,8-hexahydropteridine-6-carboxylate  (cytosol)
   Genes: 1905_gene

15. 6-carboxy-5,6,7,8-tetrahydropterin ammonia-lyase (rxn39964_c0), EC 4.3.99.3
   H+ + 2-amino-4-oxo-3,4,5,6,7,8-hexahydropteridine-6-carboxylate → NH3 + 2-amino-4-oxo-4,7-dihydro-3H-pyrrolo[2,3-d]pyrimidine-5-carboxylate  (cytosol)
   Genes: 1225_gene

16. chorismate:L-glutamine aminotransferase (rxn01257_c0), EC 2.6.1.85
   L-Glutamine + Chorismate → L-Glutamate + ADC  (cytosol)

17. 4-amino-4-deoxychorismate pyruvate-lyase (rxn03841_c0), EC 4.1.3.38
   ADC → Pyruvate + H+ + ABEE  (cytosol)
   Genes: 1667_gene

Genes: 1789_gene, 721_gene, 3572_gene, 720_gene, 1290_gene, 3740_gene, 1893_gene, 3489_gene, 826_gene, 1667_gene, 1225_gene, 1905_gene